Pathway: Nitrotoluene degradation - Moraxella sp. DOX410
KEGG pathway mow00633
Organism: Moraxella sp. DOX410 (Prokaryotes > Bacteria > other Gammaproteobacteria > Moraxella)
Derived from the reference map by orthology, which does not show that the pathway is active here.
Only part of this genome's gene assignments is listed here.
Class: Metabolism > Xenobiotics biodegradation and metabolism

## Reactions
- Trinitrotoluene => 4-Hydroxylamino-2,6-dinitrotoluene. Trinitrotoluene + 2 NADPH + 2 H+ <=> 4-Hydroxylamino-2,6-dinitrotoluene + 2 NADP+ + H2O (R08014, EC 1.-.-.-). Catalysed by N-ethylmaleimide reductase: nemA (RNZ41_09310).
- Trinitrotoluene => 4-Hydroxylamino-2,6-dinitrotoluene. Trinitrotoluene + 2 NADH + 2 H+ <=> 4-Hydroxylamino-2,6-dinitrotoluene + 2 NAD+ + H2O (R08017, EC 1.-.-.-). Catalysed by N-ethylmaleimide reductase: nemA.
- Trinitrotoluene => 2-Hydroxylamino-4,6-dinitrotoluene. Trinitrotoluene + 2 NADH + 2 H+ <=> 2-Hydroxylamino-4,6-dinitrotoluene + 2 NAD+ + H2O (R08042, EC 1.-.-.-). Catalysed by N-ethylmaleimide reductase: nemA.
